Xylene degradation - Dactylosporangium vinaceum NRRL B-16293
KEGG pathway dmat00622
Organism: Dactylosporangium vinaceum NRRL B-16293 (Prokaryotes > Bacteria > Actinomycetota > Dactylosporangium)
Derived from the reference map by orthology, which does not show that the pathway is active here.
Class: Metabolism > Xenobiotics biodegradation and metabolism

Reactions:
  p-Tolualdehyde => Toluate. p-Tolualdehyde + NADP+ + H2O <=> Toluate + NADPH + H+ (R05289, EC 1.2.1.28). Catalysed by benzaldehyde dehydrogenase (NAD): Dmats_09755.
  2-Methylbenzaldehyde => o-Toluate. 2-Methylbenzaldehyde + NADP+ + H2O <=> o-Toluate + NADPH + H+ (R05663, EC 1.2.1.28). Catalysed by benzaldehyde dehydrogenase (NAD): Dmats_09755.
  3-Methylbenzaldehyde => m-Methylbenzoate. 3-Methylbenzaldehyde + NADP+ + H2O <=> m-Methylbenzoate + NADPH + H+ (R05664, EC 1.2.1.28). Catalysed by benzaldehyde dehydrogenase (NAD): Dmats_09755.
  2-Hydroxy-5-methyl-cis,cis-muconate <=> 2-Oxo-5-methyl-cis-muconate (R05389, EC 5.3.2.6). Catalysed by 4-oxalocrotonate tautomerase: Dmats_20680.
